One subsystem of AGORA2 Streptococcus pneumoniae BS457, a genome-scale metabolic model of Streptococcus pneumoniae BS457, version 2.01: 3 reactions and 4 genes.

reaction | equation | compartment | EC | gene rule | PMID
prephenate dehydrogenase | NAD+ + Prephenate → 3-(4-hydroxyphenyl)pyruvate + CO2 + NADH | cytosol | 1.3.1.12 | 512768.4.470_15.peg | -
Tyrosine Transaminase | 2-Oxoglutarate + L-tyrosine ⇌ 3-(4-hydroxyphenyl)pyruvate + L-glutamate | cytosol | 2.6.1.1, 2.6.1.5, 2.6.1.57, 2.6.1.9 | 512768.4.1009_21.peg or 512768.4.2176_18.peg | -
PrephenateNADP+ oxidoreductase(decarboxylating) | NADP+ + Prephenate → 3-(4-hydroxyphenyl)pyruvate + CO2 + NADPH | cytosol | 1.3.1.13 | CGSSPBS457_RS14475 | -

Genes: 512768.4.470_15.peg, CGSSPBS457_RS14475, 512768.4.1009_21.peg, 512768.4.2176_18.peg

Subsystem: Tyrosine metabolism